One subsystem of ecoli (jotech/gapseq), a genome-scale metabolic model of an organism or community that the file does not name: 6 reactions and 4 genes.

1. N6-(1,2-dicarboxyethyl)AMP AMP-lyase (fumarate-forming), EC 4.3.2.2
   Adenylosuccinate <=> AMP + Fumarate  (cytosol)
   Genes: NP_415649.1

2. 1-(5'-Phosphoribosyl)-5-amino-4-(N-succinocarboxamide)-imidazole AMP-lyase, EC 4.3.2.2
   SAICAR <=> H+ + Fumarate + AICAR  (cytosol)
   Genes: NP_415649.1

3. 10-Formyltetrahydrofolate:5'-phosphoribosyl-5-amino-4-imidazolecarboxamide formyltransferase, EC 2.1.2.3
   10-Formyltetrahydrofolate + AICAR <=> Tetrahydrofolate + FAICAR  (cytosol)
   Genes: NP_418434.1

4. IMP 1,2-hydrolase (decyclizing), EC 3.5.4.10
   H2O + IMP <=> FAICAR  (cytosol)
   Genes: NP_418434.1

5. NCAIR synthetase and NCAIR mutase, EC 6.3.4.18
   ATP + H2CO3 + AIR => Phosphate + H+ + ADP + 5'-Phosphoribosyl-4-carboxy-5-aminoimidazole  (cytosol)
   Genes: NP_415055.1

6. 1-(5-Phosphoribosyl)-5-amino-4-carboxyimidazole:L-aspartate ligase (ADP-forming), EC 6.3.2.6
   ATP + L-Aspartate + 5'-Phosphoribosyl-4-carboxy-5-aminoimidazole => Phosphate + H+ + ADP + SAICAR  (cytosol)
   Genes: NP_416971.1

Subsystem: IMPSYN-HIGH-HCO3